One subsystem of Model Exported from COBRA Toolbox (hongzhonglu/yeast_GEM_multi_omics_analysis), a genome-scale metabolic model of Saccharomyces cerevisiae S288C: 31 reactions and 17 genes.

reaction | equation | compartment | EC | gene rule | PMID
acyl-CoA:sterol acyltransferase (oleoyl-CoA:episterol), ER membrane | oleoyl-CoA + episterol <=> CoA + episteryl oleate | cytoplasm | - | ARE1 [YCR048W] | -
acyl-CoA:sterol acyltransferase (oleoyl-CoA:ergosterol), ER membrane | oleoyl-CoA + ergosterol => CoA + ergosteryl oleate | cytoplasm | - | ARE1 [YCR048W] or ARE2 [YNR019W] | -
acyl-CoA:sterol acyltransferase (oleoyl-CoA:fecosterol), ER membrane | oleoyl-CoA + fecosterol <=> CoA + fecosteryl oleate | cytoplasm | - | ARE1 [YCR048W] | -
acyl-CoA:sterol acyltransferase (oleoyl-CoA:lanosterol), ER membrane | oleoyl-CoA + lanosterol => CoA + lanosteryl oleate | cytoplasm | - | ARE1 [YCR048W] | -
acyl-CoA:sterol acyltransferase (oleoyl-CoA:zymosterol), ER membrane | oleoyl-CoA + zymosterol <=> CoA + zymosteryl oleate | cytoplasm | - | ARE1 [YCR048W] | -
acyl-CoA:sterol acyltransferase (palmitoleoyl-CoA:episterol), ER membrane | palmitoleoyl-CoA(4-) + episterol <=> CoA + episteryl palmitoleate | cytoplasm | - | ARE1 [YCR048W] | -
acyl-CoA:sterol acyltransferase (palmitoleoyl-CoA:ergosterol), ER membrane | palmitoleoyl-CoA(4-) + ergosterol <=> CoA + ergosteryl palmitoleate | cytoplasm | - | ARE1 [YCR048W] or ARE2 [YNR019W] | -
acyl-CoA:sterol acyltransferase (palmitoleoyl-CoA:fecosterol), ER membrane | palmitoleoyl-CoA(4-) + fecosterol <=> CoA + fecosteryl palmitoleate | cytoplasm | - | ARE1 [YCR048W] | -
acyl-CoA:sterol acyltransferase (palmitoleoyl-CoA:lanosterol), ER membrane | palmitoleoyl-CoA(4-) + lanosterol <=> CoA + lanosteryl palmitoleate | cytoplasm | - | ARE1 [YCR048W] | -
acyl-CoA:sterol acyltransferase (palmitoleoyl-CoA:zymosterol), ER membrane | palmitoleoyl-CoA(4-) + zymosterol <=> CoA + zymosteryl palmitoleate | cytoplasm | - | ARE1 [YCR048W] | -
C-5 sterol desaturase | episterol + H+ + NADPH + oxygen => ergosta-5,7,24(28)-trien-3beta-ol + 2 H2O + NADP(+) | cytoplasm | - | ERG3 [YLR056W] | -
C-3 sterol dehydrogenase | NADP(+) + zymosterol intermediate 1c => CO2 + NADPH + zymosterol intermediate 2 | cytoplasm | - | ERG26 [YGL001C] | -
C-3 sterol keto reductase (zymosterol) | H+ + NADPH + zymosterol intermediate 2 => NADP(+) + zymosterol | cytoplasm | - | ERG27 [YLR100W] | -
S-adenosyl-methionine delta-24-sterol-c-methyltransferase | S-adenosyl-L-methionine + zymosterol => fecosterol + H+ + S-adenosyl-L-homocysteine | cytoplasm | - | ERG6 [YML008C] | -
cholestenol delta-isomerase, lumped reaction | oxygen + S-adenosyl-L-methionine + zymosterol => ergosta-5,7,22,24(28)-tetraen-3beta-ol + H+ + 2 H2O + S-adenosyl-L-homocysteine | cytoplasm | - | - | -
C-s24 sterol reductase | ergosta-5,7,22,24(28)-tetraen-3beta-ol + H+ + NADPH => ergosterol + NADP(+) | cytoplasm | - | ERG4 [YGL012W] | -
lanosterol synthase | (S)-2,3-epoxysqualene => lanosterol | cytoplasm | - | ERG7 [YHR072W] | -
cytochrome P450 lanosterol 14-alpha-demethylase (NADP) | 2 H+ + lanosterol + 3 NADPH + 3 oxygen => 4,4-dimethyl-5alpha-cholesta-8,14,24-trien-3beta-ol + formate + 4 H2O + 3 NADP(+) | cytoplasm | - | ERG11 [YHR007C] and NCP1 [YHR042W] | -
C-14 sterol reductase | 4,4-dimethyl-5alpha-cholesta-8,14,24-trien-3beta-ol + H+ + NADPH => 14-demethyllanosterol + NADP(+) | cytoplasm | - | ERG24 [YNL280C] | -
C-4 sterol methyl oxidase (4,4-dimethylzymosterol) | 14-demethyllanosterol + 5 H+ + 3 oxygen + 6 Ferrocytochrome b5 => 4beta-methylzymosterol-4alpha-carboxylic acid + 4 H2O + 6 Ferricytochrome b5 | cytoplasm | - | ERG25 [YGR060W] | -
C-3 sterol dehydrogenase (4-methylzymosterol) | 4beta-methylzymosterol-4alpha-carboxylic acid + NAD => 3-dehydro-4-methylzymosterol + CO2 + NADH | cytoplasm | - | ERG26 [YGL001C] | -
C-3 sterol keto reductase (4-methylzymosterol) | 3-dehydro-4-methylzymosterol + H+ + NADPH => 4alpha-methylzymosterol + NADP(+) | cytoplasm | - | ERG27 [YLR100W] | -
C-4 methyl sterol oxidase | 4alpha-methylzymosterol + H+ + NADPH + oxygen => H2O + NADP(+) + zymosterol intermediate 1a | cytoplasm | - | ERG25 [YGR060W] | -
C-4 methyl sterol oxidase | H+ + NADPH + oxygen + zymosterol intermediate 1a => 2 H2O + NADP(+) + zymosterol intermediate 1b | cytoplasm | - | ERG25 [YGR060W] | -
C-4 methyl sterol oxidase | NADPH + oxygen + zymosterol intermediate 1b => H2O + NADP(+) + zymosterol intermediate 1c | cytoplasm | - | ERG25 [YGR060W] | -
squalene epoxidase (NAD) | H+ + NADH + oxygen + squalene => (S)-2,3-epoxysqualene + H2O + NAD | cytoplasm | - | ERG1 [YGR175C] | -
squalene epoxidase (NADP) | H+ + NADPH + oxygen + squalene => (S)-2,3-epoxysqualene + H2O + NADP(+) | cytoplasm | - | ERG1 [YGR175C] | -
squalene synthase | 2 farnesyl diphosphate + H+ + NADPH => 2 diphosphate + NADP(+) + squalene | cytoplasm | - | ERG9 [YHR190W] | -
UDP-glucose:ergosterol glucosyltransferase | ergosterol + UDP-D-glucose => ergosterol 3-beta-D-glucoside + H+ + UDP | cytoplasm | - | ATG26 [YLR189C] | -
ergosteryl ester hydrolase (16:1), lipid particle | ergosteryl palmitoleate + H2O => ergosterol + H+ + palmitoleate | cytoplasm | - | TGL1 [YKL140W] or YEH1 [YLL012W] | -
ergosteryl ester hydrolase (18:1), lipid particle | H2O + ergosteryl oleate => ergosterol + H+ + oleate | cytoplasm | - | TGL1 [YKL140W] or YEH1 [YLL012W] | -

Genes: ARE1, ARE2, ERG24, ERG26, ERG27, ERG25, ERG3, ERG4, ERG11, NCP1, ERG7, ERG6, ERG1, ERG9, ATG26, TGL1, YEH1

Subsystem: Steroid biosynthesis